output_orthofinder_from_CFT073 (PaulineGHG/aucomana), a genome-scale metabolic model of an organism or community that the file does not name: subsystems with one or two reactions (part 5 of 6)

superpathway of phospholipid biosynthesis II (plants)
1. CDP-diacylglycerol--serine O-phosphatidyltransferase (PHOSPHASERSYN-RXN)
   a CDP-diacylglycerol + L-serine → CMP + a 3-sn-phosphatidyl-L-serine + H+  (cytosol)
   Genes: LF82_1758

streptomycin biosynthesis
1. Phosphoglucomutase (PHOSPHOGLUCMUT-RXN)
   α-D-glucopyranose 1-phosphate ⇌ D-glucopyranose 6-phosphate  (cytosol)
   Genes: LF82_1632

starch degradation V
1. Phosphoglucomutase (PHOSPHOGLUCMUT-RXN)
   α-D-glucopyranose 1-phosphate ⇌ D-glucopyranose 6-phosphate  (cytosol)
   Genes: LF82_1632
2. 4-α-glucosyltransferase (RXN-12193)
   a maltodextrin + D-glucopyranose ⇌ a maltodextrin + maltose  (cytosol)
   Genes: LF82_1264

CDP-6-deoxy-D-gulose biosynthesis
1. Phosphoglucomutase (PHOSPHOGLUCMUT-RXN)
   α-D-glucopyranose 1-phosphate ⇌ D-glucopyranose 6-phosphate  (cytosol)
   Genes: LF82_1632

starch degradation III
1. Phosphoglucomutase (PHOSPHOGLUCMUT-RXN)
   α-D-glucopyranose 1-phosphate ⇌ D-glucopyranose 6-phosphate  (cytosol)
   Genes: LF82_1632

phospholipases
1. Phospholipase A1 precursor (PHOSPHOLIPASE-A1-RXN)
   a phosphatidylcholine + H2O → a 2-acyl-sn-glycero-3-phosphocholine + a fatty acid + H+  (cytosol)
   Genes: LF82_1669

phosphatidylcholine acyl editing
1. Phospholipase A1 precursor (PHOSPHOLIPASE-A1-RXN)
   a phosphatidylcholine + H2O → a 2-acyl-sn-glycero-3-phosphocholine + a fatty acid + H+  (cytosol)
   Genes: LF82_1669
2. Long-chain-fatty-acid--CoA ligase (RXN-7904)
   a long-chain fatty acid + CoA + ATP → a long-chain fatty acyl-CoA + diphosphate + AMP  (cytosol)
   Genes: LF82_0615

beta-alanine biosynthesis II
1. Propionate--CoA ligase (PROPIONATE--COA-LIGASE-RXN)
   CoA + propanoate + ATP → propanoyl-CoA + diphosphate + AMP  (cytosol)
   Genes: LF82_1742

(S)-propane-1,2-diol degradation
1. Acetate kinase (PROPKIN-RXN)
   propanoate + ATP ⇌ propanoyl phosphate + ADP  (cytosol)
   Genes: (LF82_2233) or (LF82_0017)

PRPP biosynthesis
1. Ribose-phosphate pyrophosphokinase (PRPPSYN-RXN)
   ATP + D-ribose 5-phosphate ⇌ H+ + AMP + 5-phospho-α-D-ribose 1-diphosphate  (cytosol)
   Genes: LF82_1744

4-amino-2-methyl-5-diphosphomethylpyrimidine biosynthesis
1. Phosphomethylpyrimidine kinase (PYRIMSYN3-RXN)
   4-amino-2-methyl-5-(phosphooxymethyl)pyrimidine + ATP → 4-amino-2-methyl-5-(diphosphooxymethyl)pyrimidine + ADP  (cytosol)
   Genes: LF82_2247

hydroxymethylpyrimidine salvage
1. Phosphomethylpyrimidine kinase (PYRIMSYN3-RXN)
   4-amino-2-methyl-5-(phosphooxymethyl)pyrimidine + ATP → 4-amino-2-methyl-5-(diphosphooxymethyl)pyrimidine + ADP  (cytosol)
   Genes: LF82_2247

pyruvate fermentation to acetate V
1. Pyruvate dehydrogenase (cytochrome) (PYRUVDEH-RXN)
   pyruvate + CoA + NAD+ → acetyl-CoA + CO2 + NADH  (cytosol)
   Genes: LF82_1694
2. Succinyl-CoA synthetase (SUCCCOASYN-RXN)
   succinate + CoA + ATP ⇌ succinyl-CoA + ADP + phosphate  (cytosol)
   Genes: (LF82_2197) or (LF82_644) or (LF82_643) or (LF82_2198)

superpathway of glycolysis, pyruvate dehydrogenase, TCA, and glyoxylate bypass
1. Pyruvate dehydrogenase (cytochrome) (PYRUVDEH-RXN)
   pyruvate + CoA + NAD+ → acetyl-CoA + CO2 + NADH  (cytosol)
   Genes: LF82_1694

reductive monocarboxylic acid cycle
1. Putative conserved protein (PYRUVFORMLY-RXN)
   formate + acetyl-CoA ⇌ pyruvate + CoA  (cytosol)
   Genes: (LF82_1624) or (LF82_2650)

queuosine biosynthesis II (queuine salvage)
1. Queuine tRNA-ribosyltransferase (QUEUOSINE-TRNA-RIBOSYLTRANSFERASE-RXN)
   queuine + a guanine34 in tRNA → a queuosine34 in tRNA + guanine  (cytosol)
   Genes: LF82_2245

pentose phosphate pathway (oxidative branch) II
1. Probable hexulose-6-phosphate synthase (R10-RXN)
   hexulose 6-phosphate ⇌ D-ribulose 5-phosphate + formaldehyde  (cytosol)
   Genes: (LF82_2375) or (LF82_2128)

L-glutamate degradation XI (reductive Stickland reaction)
1. Acetate CoA-transferase (R11-RXN)
   butanoyl-CoA + acetate ⇌ butanoate + acetyl-CoA  (cytosol)
   Genes: (LF82_0188) or (LF82_0185)

succinate fermentation to butanoate
1. Acetate CoA-transferase (R11-RXN)
   butanoyl-CoA + acetate ⇌ butanoate + acetyl-CoA  (cytosol)
   Genes: (LF82_0188) or (LF82_0185)

acrylonitrile degradation I
1. Acrylamidase (R311-RXN)
   acrylamide + H2O → ammonium + acrylate  (cytosol)
   Genes: LF82_2598

adenosylcobinamide-GDP biosynthesis from cobyrinate a,c-diamide
1. Flavodoxin 1 (R343-RXN)
   a [reduced flavoprotein] + 2 cob(II)yrinate a,c-diamide-[corrinoid adenosyltranferase] → an [oxidized flavoprotein] + 2 cob(I)yrinate a,c-diamide-[corrinoid adenosyltranferase] + 2 H+  (cytosol)
   Genes: LF82_0676

hydrogen to fumarate electron transfer
1. Fumarate reductase 13 kDa hydrophobic protein (R601-RXN)
   a menaquinol + fumarate ⇌ a menaquinone + succinate  (cytosol)
   Genes: (LF82_0735) or (LF82_0733) or (LF82_0732) or (LF82_0734)
2. hydrogen:menaquinone oxidoreductase (RXN0-5256)
   a menaquinone [cytosol] + 2 H+ [cytosol] + H2 [extracellular] ⇌ a menaquinol [cytosol] + 2 H+ [extracellular]
   Genes: (LF82_1051) or (LF82_1055) or (LF82_1057) or (LF82_1062) or (LF82_1056)

NADH to fumarate electron transfer
1. Fumarate reductase 13 kDa hydrophobic protein (R601-RXN)
   a menaquinol + fumarate ⇌ a menaquinone + succinate  (cytosol)
   Genes: (LF82_0735) or (LF82_0733) or (LF82_0732) or (LF82_0734)

glycerol-3-phosphate to fumarate electron transfer
1. Fumarate reductase 13 kDa hydrophobic protein (R601-RXN)
   a menaquinol + fumarate ⇌ a menaquinone + succinate  (cytosol)
   Genes: (LF82_0735) or (LF82_0733) or (LF82_0732) or (LF82_0734)
2. Aerobic glycerol-3-phosphate dehydrogenase (RXN-15740)
   a menaquinone + sn-glycerol 3-phosphate → a menaquinol + glycerone phosphate  (cytosol)
   Genes: (LF82_0865) or (LF82_0864) or (LF82_0863) or (LF82_0866)

ribose phosphorylation
1. Ribokinase (RIBOKIN-RXN)
   D-ribofuranose + ATP → D-ribofuranose 5-phosphate + ADP + H+  (cytosol)
   Genes: LF82_1819

putrescine degradation III
1. Spermidine N(1)-acetyltransferase (RXN-0)
   acetyl-CoA + putrescine → CoA + H+ + N-acetylputrescine  (cytosol)
   Genes: LF82_2163

canavanine biosynthesis
1. Argininosuccinate synthase (RXN-10)
   O-ureido-L-homoserine + L-aspartate + ATP → H+ + canavaninosuccinate + AMP + diphosphate  (cytosol)
   Genes: LF82_0121
2. Argininosuccinate lyase (RXN-22)
   canavaninosuccinate → L-canavanine + fumarate  (cytosol)
   Genes: LF82_0122

L-phenylalanine biosynthesis I
1. Aspartate aminotransferase (RXN-10814)
   L-phenylalanine + 2-oxoglutarate ⇌ 3-phenyl-2-oxopropanoate + L-glutamate  (cytosol)
   Genes: (LF82_2339) or (LF82_0174)

L-phenylalanine degradation IV (mammalian, via side chain)
1. Aspartate aminotransferase (RXN-10814)
   L-phenylalanine + 2-oxoglutarate ⇌ 3-phenyl-2-oxopropanoate + L-glutamate  (cytosol)
   Genes: (LF82_2339) or (LF82_0174)

L-phenylalanine degradation III
1. Aspartate aminotransferase (RXN-10814)
   L-phenylalanine + 2-oxoglutarate ⇌ 3-phenyl-2-oxopropanoate + L-glutamate  (cytosol)
   Genes: (LF82_2339) or (LF82_0174)

L-phenylalanine degradation II (anaerobic)
1. Aspartate aminotransferase (RXN-10814)
   L-phenylalanine + 2-oxoglutarate ⇌ 3-phenyl-2-oxopropanoate + L-glutamate  (cytosol)
   Genes: (LF82_2339) or (LF82_0174)

L-phenylalanine degradation VI (Stickland reaction)
1. Aspartate aminotransferase (RXN-10814)
   L-phenylalanine + 2-oxoglutarate ⇌ 3-phenyl-2-oxopropanoate + L-glutamate  (cytosol)
   Genes: (LF82_2339) or (LF82_0174)

D-myo-inositol (1,4,5)-trisphosphate degradation
1. Inositol-1-monophosphatase (RXN-10952)
   1D-myo-inositol 4-monophosphate + H2O → myo-inositol + phosphate  (cytosol)
   Genes: LF82_2207

peptidoglycan biosynthesis V (beta-lactam resistance)
1. Phospho-N-acetylmuramoyl-pentapeptide- transferase (RXN-11347)
   UDP-N-acetyl-α-D-muramoyl-L-alanyl-γ-D-glutamyl-L-lysyl-D-alanine + di-trans,octa-cis-undecaprenyl phosphate → undecaprenyl-diphospho-N-acetylmuramoyl-L-alanyl-γ-D-glutamyl-L-lysyl- D-alanine + UMP  (cytosol)
   Genes: LF82_1388

8-amino-7-oxononanoate biosynthesis I
1. BioH protein (RXN-11483)
   a pimeloyl-[acp] methyl ester + H2O → a pimeloyl-[acp] + methanol + H+  (cytosol)
   Genes: LF82_0238
2. 8-amino-7-oxononanoate synthase (RXN-11484)
   a pimeloyl-[acp] + L-alanine + H+ → (8S)-8-amino-7-oxononanoate + CO2 + a soluble [acyl-carrier protein]  (cytosol)
   Genes: LF82_0237

8-amino-7-oxononanoate biosynthesis IV
1. 8-amino-7-oxononanoate synthase (RXN-11484)
   a pimeloyl-[acp] + L-alanine + H+ → (8S)-8-amino-7-oxononanoate + CO2 + a soluble [acyl-carrier protein]  (cytosol)
   Genes: LF82_0237

8-amino-7-oxononanoate biosynthesis II
1. 8-amino-7-oxononanoate synthase (RXN-11484)
   a pimeloyl-[acp] + L-alanine + H+ → (8S)-8-amino-7-oxononanoate + CO2 + a soluble [acyl-carrier protein]  (cytosol)
   Genes: LF82_0237

(R)-cysteate degradation
1. Aspartate aminotransferase (RXN-11737)
   L-cysteate + 2-oxoglutarate ⇌ 3-sulfopyruvate + L-glutamate  (cytosol)
   Genes: LF82_0174

coenzyme M biosynthesis II
1. Aspartate aminotransferase (RXN-11737)
   L-cysteate + 2-oxoglutarate ⇌ 3-sulfopyruvate + L-glutamate  (cytosol)
   Genes: LF82_0174

sulfolactate degradation III
1. Aspartate aminotransferase (RXN-11737)
   L-cysteate + 2-oxoglutarate ⇌ 3-sulfopyruvate + L-glutamate  (cytosol)
   Genes: LF82_0174

acetan biosynthesis
1. Putative colanic biosynthesis UDP-glucose lipid carrier transferase (RXN-11791)
   UDP-α-D-glucose + di-trans,octa-cis-undecaprenyl phosphate → UMP + α-D-Glc-PP-Und  (cytosol)
   Genes: LF82_2427

xanthan biosynthesis
1. Putative colanic biosynthesis UDP-glucose lipid carrier transferase (RXN-11791)
   UDP-α-D-glucose + di-trans,octa-cis-undecaprenyl phosphate → UMP + α-D-Glc-PP-Und  (cytosol)
   Genes: LF82_2427

L-ascorbate degradation IV
1. L-idonate 5-dehydrogenase (RXN-12107)
   L-idonate + NAD+ → 5-dehydro-D-gluconate + NADH + H+  (cytosol)
   Genes: LF82_1089

hydrogen production V
1. hydrogenase (RXN-12275)
   a reduced hydrogenase 3 + H+ → H2 + an oxidized hydrogenase 3  (cytosol)
   Genes: (LF82_1065) or (LF82_1064) or (LF82_1066) or (LF82_1069) or (LF82_1068) or (LF82_1067)

tRNA methylation (yeast)
1. tRNA (Guanosine-2'-O-)-methyltransferase (RXN-12374)
   S-adenosyl-L-methionine + a guanine10 in tRNA → an N2-methylguanine10 in tRNA + S-adenosyl-L-homocysteine + H+  (cytosol)
   Genes: LF82_2306

starch degradation II
1. 4-alpha-glucanotransferase (RXN-12391)
   a glucan + maltotriose ⇌ a glucan + D-glucopyranose  (cytosol)
   Genes: LF82_1264

two-component alkanesulfonate monooxygenase
1. FMN reductase (RXN-12444)
   FMN + NADPH + 2 H+ → FMNH2 + NADP+  (cytosol)
   Genes: LF82_2192
2. Alkanesulfonate monooxygenase (RXN0-280)
   an alkylsulfonate + FMNH2 + dioxygen → an aldehyde + sulfite + H2O + FMN + 2 H+  (cytosol)
   Genes: LF82_2191

thiamine diphosphate biosynthesis III (Staphylococcus)
1. Thiamine-phosphate pyrophosphorylase (RXN-12610)
   2-(2-carboxy-4-methylthiazol-5-yl)ethyl phosphate + 4-amino-2-methyl-5-(diphosphooxymethyl)pyrimidine + 2 H+ → thiamine phosphate + CO2 + diphosphate  (cytosol)
   Genes: LF82_2248

thiamine diphosphate biosynthesis II (Bacillus)
1. Thiamine-phosphate pyrophosphorylase (RXN-12610)
   2-(2-carboxy-4-methylthiazol-5-yl)ethyl phosphate + 4-amino-2-methyl-5-(diphosphooxymethyl)pyrimidine + 2 H+ → thiamine phosphate + CO2 + diphosphate  (cytosol)
   Genes: LF82_2248
2. Thiamine-monophosphate kinase (THI-P-KIN-RXN)
   thiamine phosphate + ATP → thiamine diphosphate + ADP  (cytosol)
   Genes: LF82_2254

thiamine diphosphate biosynthesis I (E. coli)
1. thiamin phosphate synthase (RXN-12611)
   2-[(2R,5Z)-2-carboxy-4-methylthiazol-5(2H)-ylidene]ethyl phosphate + 4-amino-2-methyl-5-(diphosphooxymethyl)pyrimidine + 2 H+ → thiamine phosphate + CO2 + diphosphate  (cytosol)
   Genes: LF82_2248
2. Thiamine-monophosphate kinase (THI-P-KIN-RXN)
   thiamine phosphate + ATP → thiamine diphosphate + ADP  (cytosol)
   Genes: LF82_2254

selenate reduction
1. Sulfate adenylyltransferase (RXN-12720)
   selenate + ATP + H+ → adenosine 5'-phosphoselenate + diphosphate  (cytosol)
   Genes: (LF82_0420) or (LF82_0412)

lipoate salvage II
1. Lipoate-protein ligase A (RXN-8654)
   H+ + (R)-lipoate + ATP → [(R)-lipoyl]adenylate + diphosphate  (cytosol)
   Genes: LF82_1219
2. Lipoate-protein ligase A (RXN-13039)
   [(R)-lipoyl]adenylate + [glycine cleavage system lipoyl-carrier protein]-L-lysine → a [glycine-cleavage complex H protein] N6-[(R)-lipoyl]-L-lysine + AMP + 2 H+  (cytosol)
   Genes: LF82_1219

fatty acid salvage
1. Putative crotonase (RXN-13616)
   (2E)-dec-2-enoyl-CoA + H2O → (S)-3-hydroxydecanoyl-CoA  (cytosol)
   Genes: LF82_709
2. Probable 3-ketoacyl-CoA thiolase (RXN-13617)
   3-oxodecanoyl-CoA + CoA → octanoyl-CoA + acetyl-CoA  (cytosol)
   Genes: (LF82_0613) or (LF82_0618)

diacylglycerol and triacylglycerol biosynthesis
1. Glycerol-3-phosphate acyltransferase (RXN-1381)
   an acyl-CoA + sn-glycerol 3-phosphate → a 1-acyl-sn-glycerol 3-phosphate + CoA  (cytosol)
   Genes: LF82_1671
2. 1-acyl-sn-glycerol-3-phosphate acyltransferase (RXN-1623)
   an acyl-CoA + a 1-acyl-sn-glycerol 3-phosphate → a 1,2-diacyl-sn-glycerol 3-phosphate + CoA  (cytosol)
   Genes: LF82_1672

phospholipid remodeling (phosphatidylethanolamine, yeast)
1. Lysophospholipase L2 (RXN-15035)
   1-(oleoyl)-sn-glycero-3-phosphoethanolamine + H2O → sn-glycero-3-phosphoethanolamine + oleate + H+  (cytosol)
   Genes: LF82_1670
2. glycerophosphorylethanolamine phosphodiesterase (RXN-14160)
   sn-glycero-3-phosphoethanolamine + H2O → sn-glycerol 3-phosphate + ethanolamine + H+  (cytosol)
   Genes: (LF82_0871) or (LF82_2363)

[2Fe-2S] iron-sulfur cluster biosynthesis
1. Cysteine desulfurase (RXN-14385)
   L-cysteine + a [cysteine desulfurase]-S-sulfanyl-[disordered-form scaffold protein] complex → L-alanine + an S-sulfanyl-[cysteine desulfurase]-S-sulfanyl-[disordered-form scaffold protein] complex  (cytosol)
   Genes: LF82_1122
2. Cysteine desulfurase (RXN-15881)
   L-cysteine + an [L-cysteine desulfurase] → L-alanine + an S-sulfanyl-[L-cysteine desulfurase]  (cytosol)
   Genes: LF82_1122

hypoglycin biosynthesis
1. L-serine dehydratase 1 (RXN-15122)
   L-threonine → (2Z)-2-aminobut-2-enoate + H2O + H+  (cytosol)
   Genes: (LF82_1101) or (LF82_2231) or (LF82_2095) or (LF82_2094) or (LF82_2236)
2. Gamma-glutamyltranspeptidase precursor (RXN-9157)
   glutathione + hypoglycin A → hypoglycin B + L-cysteinylglycine  (cytosol)
   Genes: LF82_0824

L-serine degradation
1. L-serine dehydratase 2 (RXN-15125)
   L-serine → H2O + 2-aminoprop-2-enoate  (cytosol)
   Genes: (LF82_2095) or (LF82_2094) or (LF82_2236)

L-phenylalanine biosynthesis III (cytosolic, plants)
1. Aromatic-amino-acid aminotransferase (RXN-15200)
   L-tyrosine + 3-phenyl-2-oxopropanoate ⇌ 3-(4-hydroxyphenyl)pyruvate + L-phenylalanine  (cytosol)
   Genes: LF82_2339

luteolin triglucuronide degradation
1. luteolin triglucoronide β-glucuronidase (RXN-15289)
   luteolin 7-O-[β-D-glucosyluronate-(1,2)-β-D-glucosiduronate]-4'-O-β-D-glucosiduronate + H2O → luteolin 7-O-β-D-diglucuronide + β-D-glucuronate  (cytosol)
   Genes: LF82_2368
2. luteolin monoglucuronide β-glucuronidase (RXN-15291)
   luteolin 7-O-β-D-glucuronide + H2O → luteolin + β-D-glucuronate + H+  (cytosol)
   Genes: LF82_2368

Rapoport-Luebering glycolytic shunt
1. Probable phosphoglycerate mutase 2 (RXN-15511)
   a [protein]-L-histidine + 2,3-diphospho-D-glycerate ⇌ a [protein]-Nπ-phospho-L-histidine + 3-phospho-D-glycerate  (cytosol)
   Genes: (LF82_0917) or (LF82_3719) or (LF82_0916)

L-tryptophan degradation II (via pyruvate)
1. Tryptophanase (RXN-15578)
   L-tryptophan ⇌ indole + 2-aminoprop-2-enoate  (cytosol)
   Genes: LF82_2274

D-serine degradation
1. D-serine dehydratase (RXN-15581)
   D-serine → 2-aminoprop-2-enoate + H2O  (cytosol)
   Genes: LF82_0525

glycerol-3-phosphate to hydrogen peroxide electron transport
1. Aerobic glycerol-3-phosphate dehydrogenase (RXN-15740)
   a menaquinone + sn-glycerol 3-phosphate → a menaquinol + glycerone phosphate  (cytosol)
   Genes: (LF82_0865) or (LF82_0864) or (LF82_0863) or (LF82_0866)

nitrate reduction IX (dissimilatory)
1. Aerobic glycerol-3-phosphate dehydrogenase (RXN-15740)
   a menaquinone + sn-glycerol 3-phosphate → a menaquinol + glycerone phosphate  (cytosol)
   Genes: (LF82_0865) or (LF82_0864) or (LF82_0863) or (LF82_0866)
2. Respiratory nitrate reductase 2 (RXN0-3501)
   nitrate [cytosol] + 2 H+ [cytosol] + a menaquinol [cytosol] → nitrite [cytosol] + H2O [cytosol] + a menaquinone [cytosol] + 2 H+ [extracellular]
   Genes: (LF82_1469) or (LF82_1460) or (LF82_1462) or (LF82_1452) or (LF82_1471) or (LF82_1468) or (LF82_1459) or (LF82_1472) or (LF82_1461)

glycerol-3-phosphate shuttle
1. Aerobic glycerol-3-phosphate dehydrogenase (RXN-15745)
   an electron-transfer quinone + sn-glycerol 3-phosphate → an electron-transfer quinol + glycerone phosphate  (cytosol)
   Genes: (LF82_0864) or (LF82_0863) or (LF82_0866)

D-arginine degradation
1. D-amino acid dehydrogenase small subunit (RXN-15849)
   D-arginine + an oxidized unknown electron carrier → iminoarginine + a reduced unknown two electron carrier  (cytosol)
   Genes: LF82_0433

starch degradation I
1. Maltodextrin glucosidase (RXN-15910)
   maltose + H2O → 2 D-glucopyranose  (cytosol)
   Genes: LF82_1269

ursodeoxycholate biosynthesis (bacteria)
1. chenodeoxycholate dehydrogenase (RXN-16033)
   chenodeoxycholate + NAD+ → 7-oxolithocholate + NADH + H+  (cytosol)
   Genes: LF82_0973

L-cysteine biosynthesis II (tRNA-dependent)
1. Peptidyl-tRNA hydrolase (RXN-16637)
   an L-cysteinyl-[tRNACys] + H2O → L-cysteine + a tRNACys + H+  (cytosol)
   Genes: LF82_1764

triclosan resistance
1. Enoyl-[acyl-carrier-protein] reductase (NADH) (RXN-17126)
   a trans-2-enoyl-[acyl-carrier protein] + NADH + H+ → a 2,3,4-saturated fatty acyl-[acp] + NAD+  (cytosol)
   Genes: LF82_0610

echinomycin and triostin A biosynthesis
1. Acyl carrier protein (RXN-17155)
   quinoxaline-2-carboxyl adenylate + an aryl-carrier protein → a quinoxaline-2-carboxyl-[aryl-carrier protein] + AMP + H+  (cytosol)
   Genes: LF82_0021

Arg/N-end rule pathway (eukaryotic)
1. Methionine aminopeptidase (RXN-17874)
   an N-terminal-L-methionyl-L-cysteinyl-[protein] + H2O → an N-terminal L-cysteinyl-[protein] + L-methionine  (cytosol)
   Genes: LF82_1274

dimethyl sulfide degradation II (oxidation)
1. Alkanesulfonate monooxygenase (RXN-18086)
   methanesulfonate + dioxygen + FMNH2 → formaldehyde + sulfite + H2O + FMN + 2 H+  (cytosol)
   Genes: LF82_2191

lupulone and humulone biosynthesis
1. Acetyl-coenzyme A synthetase (RXN-18446)
   ATP + 3-methylbutanoate + CoA → diphosphate + AMP + 3-methylbutanoyl-CoA  (cytosol)
   Genes: LF82_0030

colupulone and cohumulone biosynthesis
1. Acetyl-coenzyme A synthetase (RXN-18447)
   ATP + isobutanoate + CoA → diphosphate + AMP + isobutanoyl-CoA  (cytosol)
   Genes: LF82_0030

adlupulone and adhumulone biosynthesis
1. Acetyl-coenzyme A synthetase (RXN-18448)
   ATP + 2-methylbutanoate + CoA → diphosphate + AMP + (2S)-2-methylbutanoyl-CoA  (cytosol)
   Genes: LF82_0030

sulfide oxidation IV (metazoa)
1. Putative thiosulfate sulfurtransferase ynjE precursor (RXN-19040)
   S-sulfanylglutathione + sulfite + H+ → glutathione + thiosulfate  (cytosol)
   Genes: (LF82_0867) or (LF82_3588)

adenosylcobinamide-GDP salvage from cobinamide I
1. Ethanolamine utilization cobalamin adenosyltransferase (RXN-19343)
   2 ATP + 2 [corrinoid adenosyltranferase]-cob(I)inamide → 2 adenosylcobinamide + 2 triphosphate + 2 a  (cytosol)
   Genes: (LF82_0253) or (LF82_0596)
2. Ethanolamine utilization cobalamin adenosyltransferase (RXN-19342)
   cob(II)inamide + a → [corrinoid adenosyltranferase]-cob(II)inamide  (cytosol)
   Genes: (LF82_0253) or (LF82_0596)

adenosylcobinamideGDP salvage from cobinamide II
1. Ethanolamine utilization cobalamin adenosyltransferase (RXN-19343)
   2 ATP + 2 [corrinoid adenosyltranferase]-cob(I)inamide → 2 adenosylcobinamide + 2 triphosphate + 2 a  (cytosol)
   Genes: (LF82_0253) or (LF82_0596)
2. Ethanolamine utilization cobalamin adenosyltransferase (RXN-19342)
   cob(II)inamide + a → [corrinoid adenosyltranferase]-cob(II)inamide  (cytosol)
   Genes: (LF82_0253) or (LF82_0596)

petrobactin biosynthesis
1. Holo-[acyl-carrier protein] synthase (RXN-19493)
   an apo-[aryl-carrier protein] + CoA → adenosine 3',5'-bisphosphate + a holo-[aryl-carrier protein] + H+  (cytosol)
   Genes: LF82_0022

ophthalmate biosynthesis
1. Glutamate--cysteine ligase (RXN-20400)
   L-glutamate + (S)-2-aminobutanoate + ATP → γ-L-glutamyl-(S)-2-aminobutanoate + ADP + phosphate + H+  (cytosol)
   Genes: LF82_0930
2. Glutathione synthetase (RXN-20401)
   glycine + γ-L-glutamyl-(S)-2-aminobutanoate + ATP → ophthalmate + ADP + phosphate + H+  (cytosol)
   Genes: LF82_0931

cellulose degradation II (fungi)
1. Endoglucanase precursor (RXN-2043)
   cellulose + H2O → 2 a cellodextrin  (cytosol)
   Genes: LF82_0217

bryostatin biosynthesis
1. Malonyl CoA-acyl carrier protein transacylase (RXN-20481)
   malonyl-CoA + a holo [BryU acyl-carrier protein] → CoA + a malonyl-[BryU acyl-carrier protein]  (cytosol)
   Genes: LF82_0606
2. Malonyl CoA-acyl carrier protein transacylase (RXN-20482)
   malonyl-CoA + a holo [BryP acyl-carrier protein] → CoA + a malonyl-[BryP acyl-carrier protein]  (cytosol)
   Genes: LF82_0606

pederin biosynthesis
1. Malonyl CoA-acyl carrier protein transacylase (RXN-20490)
   malonyl-CoA + a holo [PedD acyl-carrier protein] → CoA + a malonyl-[PedD acyl-carrier protein]  (cytosol)
   Genes: LF82_0606
2. Malonyl CoA-acyl carrier protein transacylase (RXN-20498)
   malonyl-CoA + a holo [PedN acyl-carrier protein] → CoA + a malonyl[PedN acyl-carrier protein]  (cytosol)
   Genes: LF82_0606

anandamide biosynthesis I
1. Glycerophosphoryl diester phosphodiesterase, periplasmic precursor (RXN-20556)
   sn-glycero-3-phospho-N-(arachidonoyl)ethanolamine + H2O → anandamide + sn-glycerol 3-phosphate + H+  (cytosol)
   Genes: (LF82_0871) or (LF82_2363)
2. Phospholipase A1 precursor (RXN-20560)
   an N-arachidonoyl-phosphatidylethanolamine + H2O → an N-arachidonoyl-2-acyl-1-lysophosphatidylethanolamine + a fatty acid + H+  (cytosol)
   Genes: LF82_1669

cytidylyl molybdenum cofactor sulfurylation
1. Cysteine desulfurase (RXN-21560)
   L-cysteine + a [cytidylyl molybdenum cofactor chaperone]-cytidylyl molybdenum cofactor + a reduced unknown two electron carrier → L-alanine + a [cytidylyl molybdenum cofactor chaperone]-cytidylyl molybdenum cofactor (sulfo-dioxo) + H2O + an oxidized unknown electron carrier  (cytosol)
   Genes: LF82_1122

bis(guanylyl molybdopterin) cofactor sulfurylation
1. Cysteine desulfurase (RXN-21565)
   an [L-cysteine desulfurase]-S-sulfanyl-L-cysteine + a [bis(guanylyl molybdopterin) cofactor chaperone]-L-cysteine → a [bis(guanylyl molybdopterin) cofactor chaperone]-S-sulfanyl-L-cysteine + an [L-cysteine desulfurase]-L-cysteine  (cytosol)
   Genes: LF82_1122
2. Cysteine desulfurase (RXN0-308)
   L-cysteine + an [L-cysteine desulfurase]-L-cysteine → L-alanine + an [L-cysteine desulfurase]-S-sulfanyl-L-cysteine  (cytosol)
   Genes: LF82_1122

acrylate degradation II
1. Propionate--CoA ligase (RXN-21753)
   CoA + acrylate + ATP → acryloyl-CoA + diphosphate + AMP  (cytosol)
   Genes: LF82_1742

Kdo transfer to lipid IVA (P. gingivalis)
1. 3-deoxy-D-manno-octulosonic-acid transferase (RXN-22248)
   CMP-3-deoxy-β-D-manno-octulosonate + lipid IVA (P. gingivalis) → α-Kdo-(2→6)-lipid IVA (P. gingivalis) + CMP + H+  (cytosol)
   Genes: LF82_2419

beta-alanine biosynthesis IV
1. Putative betaine aldehyde dehydrogenase (RXN-6382)
   NAD(P)+ + H2O + 3-aminopropanal → NAD(P)H + 2 H+ + β-alanine  (cytosol)
   Genes: (LF82_2806) or (LF82_0220)

beta-alanine biosynthesis I
1. Putative betaine aldehyde dehydrogenase (RXN-6382)
   NAD(P)+ + H2O + 3-aminopropanal → NAD(P)H + 2 H+ + β-alanine  (cytosol)
   Genes: (LF82_2806) or (LF82_0220)

gamma-glutamyl cycle
1. Gamma-glutamyltranspeptidase precursor (RXN-6601)
   glutathione + a proteinogenic amino acid → an α-(γ-L-glutamyl)-L-amino acid + L-cysteinylglycine  (cytosol)
   Genes: LF82_0824

phytate degradation I
1. Inositol-1-monophosphatase (RXN-7253)
   1D-myo-inositol 2-monophosphate + H2O → myo-inositol + phosphate  (cytosol)
   Genes: LF82_2207
2. Inositol-1-monophosphatase (RXN0-5408)
   H2O + 1D-myo-inositol 1-monophosphate → myo-inositol + phosphate  (cytosol)
   Genes: LF82_2207

sterculate biosynthesis
1. Cyclopropane-fatty-acyl-phospholipid synthase (RXN-7421)
   S-adenosyl-L-methionine + a [phospholipid]-oleate → a [phospholipid]-dihydrosterculate + S-adenosyl-L-homocysteine + H+  (cytosol)
   Genes: LF82_0286

L-histidine degradation V
1. L-lactate dehydrogenase (RXN-7572)
   3-(imidazol-5-yl)lactate + NAD+ ⇌ 3-(imidazol-5-yl)pyruvate + NADH + H+  (cytosol)
   Genes: LF82_1207

glycogen biosynthesis II (from UDP-D-Glucose)
1. 1,4-alpha-glucan branching enzyme (RXN-7669)
   a glucosylated glycogenin → a glycogen  (cytosol)
   Genes: LF82_0837

2-oxoisovalerate decarboxylation to isobutanoyl-CoA
1. Dihydrolipoamide dehydrogenase (RXN-7719)
   an [apo BCAA dehydrogenase E2 protein] N6-dihydrolipoyl-L-lysine + NAD+ ⇌ a [BCAA dehydrogenase E2 protein] N6-lipoyl-L-lysine + NADH + H+  (cytosol)
   Genes: LF82_1218

wax esters biosynthesis II
1. Long-chain-fatty-acid--CoA ligase (RXN-7904)
   a long-chain fatty acid + CoA + ATP → a long-chain fatty acyl-CoA + diphosphate + AMP  (cytosol)
   Genes: LF82_0615

alkane biosynthesis II
1. Long-chain-fatty-acid--CoA ligase (RXN-7904)
   a long-chain fatty acid + CoA + ATP → a long-chain fatty acyl-CoA + diphosphate + AMP  (cytosol)
   Genes: LF82_0615

long chain fatty acid ester synthesis (engineered)
1. Long-chain-fatty-acid--CoA ligase (RXN-7904)
   a long-chain fatty acid + CoA + ATP → a long-chain fatty acyl-CoA + diphosphate + AMP  (cytosol)
   Genes: LF82_0615

long-chain fatty acid activation
1. Long-chain-fatty-acid--CoA ligase (RXN-7904)
   a long-chain fatty acid + CoA + ATP → a long-chain fatty acyl-CoA + diphosphate + AMP  (cytosol)
   Genes: LF82_0615

sucrose degradation V (sucrose alpha-glucosidase)
1. Fructose-bisphosphate aldolase class II (RXN-8631)
   β-D-fructofuranose 1-phosphate ⇌ glycerone phosphate + D-glyceraldehyde  (cytosol)
   Genes: (LF82_0623) or (LF82_0624)
2. Triosephosphate isomerase (TRIOSEPISOMERIZATION-RXN)
   D-glyceraldehyde 3-phosphate ⇌ glycerone phosphate  (cytosol)
   Genes: LF82_2292

methylglyoxal degradation VI
1. Lactaldehyde reductase (RXN-8641)
   (R)-lactaldehyde + NADH + H+ → (R)-propane-1,2-diol + NAD+  (cytosol)
   Genes: LF82_0772

lipoate salvage I
1. Lipoate-protein ligase A (RXN-8654)
   H+ + (R)-lipoate + ATP → [(R)-lipoyl]adenylate + diphosphate  (cytosol)
   Genes: LF82_1219
2. Lipoate-protein ligase A (RXN-8655)
   [(R)-lipoyl]adenylate + a [lipoyl-carrier protein]-L-lysine → a [lipoyl-carrier protein]-N6-[(R)-lipoyl]-L-lysine + AMP + 2 H+  (cytosol)
   Genes: LF82_1219

cob(II)yrinate a,c-diamide biosynthesis II (late cobalt incorporation)
1. Siroheme synthase (UROPORIIIMETHYLTRANSA-RXN)
   S-adenosyl-L-methionine + uroporphyrinogen-III → H+ + S-adenosyl-L-homocysteine + precorrin-1  (cytosol)
   Genes: (LF82_2132) or (LF82_0414) or (LF82_0985)
2. Putative uroporphyrin-III C-methyltransferase (RXN-8675)
   S-adenosyl-L-methionine + precorrin-1 → S-adenosyl-L-homocysteine + precorrin-2  (cytosol)
   Genes: (LF82_2132) or (LF82_0985)

diethylphosphate degradation
1. Alkaline phosphatase precursor (RXN-8748)
   ethylphosphate + H2O → phosphate + ethanol  (cytosol)
   Genes: LF82_1656

isopropylamine degradation
1. Ferredoxin-type protein napF (RXN-8941)
   γ-glutamyl-isopropylamide + dioxygen + NAD(P)H + H+ → N-(γ-L-glutamyl)-L-alaninol + H2O + NAD(P)+  (cytosol)
   Genes: LF82_1456

octaprenyl diphosphate biosynthesis
1. Octaprenyl-diphosphate synthase (RXN-8992)
   (2E,6E)-farnesyl diphosphate + 5 isopentenyl diphosphate → all-trans-octaprenyl diphosphate + 5 diphosphate  (cytosol)
   Genes: LF82_1126

di-trans,poly-cis-undecaprenyl phosphate biosynthesis
1. Undecaprenyl pyrophosphate synthetase (RXN-8999)
   (2E,6E)-farnesyl diphosphate + 8 isopentenyl diphosphate → di-trans,octa-cis-undecaprenyl diphosphate + 8 diphosphate  (cytosol)
   Genes: LF82_1132

menaquinol-7 biosynthesis
1. Ubiquinone/menaquinone biosynthesis methyltransferase ubiE (RXN-9191)
   S-adenosyl-L-methionine + demethylmenaquinol-7 → menaquinol-7 + S-adenosyl-L-homocysteine + H+  (cytosol)
   Genes: LF82_2350

menaquinol-6 biosynthesis
1. Ubiquinone/menaquinone biosynthesis methyltransferase ubiE (RXN-9220)
   S-adenosyl-L-methionine + demethylmenaquinol-6 → menaquinol-6 + S-adenosyl-L-homocysteine + H+  (cytosol)
   Genes: LF82_2350

ubiquinol-7 biosynthesis (eukaryotic)
1. 3-demethylubiquinone-7 3-O-methyltransferase (RXN-9229)
   S-adenosyl-L-methionine + 3-demethylubiquinol-7 → H+ + ubiquinol-7 + S-adenosyl-L-homocysteine  (cytosol)
   Genes: LF82_2352

ubiquinol-7 biosynthesis (prokaryotic)
1. 3-demethylubiquinone-7 3-O-methyltransferase (RXN-9229)
   S-adenosyl-L-methionine + 3-demethylubiquinol-7 → H+ + ubiquinol-7 + S-adenosyl-L-homocysteine  (cytosol)
   Genes: LF82_2352

ubiquinol-10 biosynthesis (eukaryotic)
1. 3-demethylubiquinone-9 3-methyltransferase (RXN-9237)
   S-adenosyl-L-methionine + 3-demethylubiquinol-10 → H+ + ubiquinol-10 + S-adenosyl-L-homocysteine  (cytosol)
   Genes: LF82_2352

ubiquinol-10 biosynthesis (prokaryotic)
1. 3-demethylubiquinone-9 3-methyltransferase (RXN-9237)
   S-adenosyl-L-methionine + 3-demethylubiquinol-10 → H+ + ubiquinol-10 + S-adenosyl-L-homocysteine  (cytosol)
   Genes: LF82_2352

dibenzothiophene desulfurization
1. FMN reductase (RXN-9510)
   FMN + NADH + 2 H+ → FMNH2 + NAD+  (cytosol)
   Genes: LF82_2192

oleate biosynthesis IV (anaerobic)
1. 3-hydroxydecanoyl-[acyl-carrier-protein] dehydratase (RXN-9533)
   a (3R)-3-hydroxydodecanoyl-[acp] → a (2E)-dodec-2-enoyl-[acp] + H2O  (cytosol)
   Genes: LF82_0604

sphingosine and sphingosine-1-phosphate metabolism
1. Long-chain-fatty-acid--CoA ligase (RXN-9623)
   palmitate + CoA + ATP → diphosphate + AMP + palmitoyl-CoA  (cytosol)
   Genes: LF82_0615

ceramide and sphingolipid recycling and degradation (yeast)
1. Long-chain-fatty-acid--CoA ligase (RXN-9623)
   palmitate + CoA + ATP → diphosphate + AMP + palmitoyl-CoA  (cytosol)
   Genes: LF82_0615

stearate biosynthesis I (animals and fungi)
1. Long-chain-fatty-acid--CoA ligase (RXN-9623)
   palmitate + CoA + ATP → diphosphate + AMP + palmitoyl-CoA  (cytosol)
   Genes: LF82_0615

linoleate biosynthesis II (animals)
1. Long-chain-fatty-acid--CoA ligase (RXN-9644)
   oleate + CoA + ATP → oleoyl-CoA + AMP + diphosphate  (cytosol)
   Genes: LF82_0615

oleate biosynthesis I (plants)
1. Long-chain-fatty-acid--CoA ligase (RXN-9644)
   oleate + CoA + ATP → oleoyl-CoA + AMP + diphosphate  (cytosol)
   Genes: LF82_0615

(5Z)-dodecenoate biosynthesis I
1. 3-hydroxydecanoyl-[acyl-carrier-protein] dehydratase (RXN-9655)
   a (3R)-3-hydroxydecanoyl-[acp] → a (2E)-dec-2-enoyl-[acp] + H2O  (cytosol)
   Genes: LF82_0604

dimethylsulfoniopropanoate biosynthesis II (Spartina)
1. Putative betaine aldehyde dehydrogenase (RXN-9758)
   H2O + NAD+ + dimethyl(3-oxopropyl)sulfanium → dimethylsulfoniopropanoate + NADH + 2 H+  (cytosol)
   Genes: (LF82_2806) or (LF82_0220)

dimethylsulfoniopropanoate biosynthesis I (Wollastonia)
1. Putative betaine aldehyde dehydrogenase (RXN-9758)
   H2O + NAD+ + dimethyl(3-oxopropyl)sulfanium → dimethylsulfoniopropanoate + NADH + 2 H+  (cytosol)
   Genes: (LF82_2806) or (LF82_0220)

arsenate detoxification I
1. Arsenate reductase (RXN-982)
   arsenate + glutathione + a glutaredoxin dithiol + 2 H+ → arsenous acid + a [glutaredoxin]-glutathione disulfide + H2O  (cytosol)
   Genes: LF82_0152

arsenate detoxification III
1. Arsenate reductase (RXN-982)
   arsenate + glutathione + a glutaredoxin dithiol + 2 H+ → arsenous acid + a [glutaredoxin]-glutathione disulfide + H2O  (cytosol)
   Genes: LF82_0152

arsenic detoxification (yeast)
1. Arsenate reductase (RXN-982)
   arsenate + glutathione + a glutaredoxin dithiol + 2 H+ → arsenous acid + a [glutaredoxin]-glutathione disulfide + H2O  (cytosol)
   Genes: LF82_0152

arsenic detoxification (plants)
1. Arsenate reductase (RXN-982)
   arsenate + glutathione + a glutaredoxin dithiol + 2 H+ → arsenous acid + a [glutaredoxin]-glutathione disulfide + H2O  (cytosol)
   Genes: LF82_0152